One subsystem of Pseudomonas fluorescens PfO-1 SEED model (ModelSEED/ProjectNotebooks), a genome-scale metabolic model of Pseudomonas fluorescens: 4 reactions and 8 genes.

1. dTTP:alpha-D-glucose-1-phosphate thymidylyltransferase, EC 2.7.7.24
   Glucose-1-phosphate + TTP <-> PPi + dTDPglucose  (cytosol)
   Genes: peg.177 or peg.3886

2. dTDPglucose 4,6-hydro-lyase, EC 4.2.1.46
   dTDPglucose -> H2O + dTDP-4-oxo-6-deoxy-D-glucose  (cytosol)
   Genes: peg.176 or peg.3974

3. dTDP-4-dehydro-6-deoxy-D-glucose 3,5-epimerase, EC 5.1.3.13
   dTDP-4-oxo-6-deoxy-D-glucose <-> dTDP-4-oxo-L-rhamnose  (cytosol)
   Genes: peg.1590 or peg.1783

4. dTDP-6-deoxy-L-mannose:NADP+ 4-oxidoreductase, EC 1.1.1.133
   NADP + dTDP-rhamnose <-> NADPH + H+ + dTDP-4-oxo-L-rhamnose  (cytosol)
   Genes: peg.3973 or peg.5444

Genes: peg.177, peg.3886, peg.176, peg.3974, peg.1590, peg.1783, peg.3973, peg.5444

Subsystem: dTDP-rhamnose synthesis